Citrate cycle (TCA cycle) in Saccharomyces cerevisiae S288C
Subsystem of The Consensus Genome-Scale Metabolic Model of Yeast (SystemsBioinformatics/pub-data), a genome-scale metabolic model of Saccharomyces cerevisiae S288C. It holds 32 reactions and 34 genes.

reaction | equation | compartment | EC | gene rule | PMID
ACONTa: citrate to cis-aconitate(3-), cytoplasmic | citrate ⇌ cis-aconitate + H2O | cytoplasm | 4.2.1.3 | ACO1 | -
ACONTb: cis-aconitate(3-) to isocitrate | cis-aconitate + H2O ⇌ isocitrate | cytoplasm | 4.2.1.3 | ACO1 | -
ICDHyr: isocitrate dehydrogenase (NADP) | isocitrate + NADP(+) ⇌ 2-oxoglutarate + carbon dioxide + NADPH | cytoplasm | 1.1.1.42 | IDP2 | -
FUM: fumarase, cytoplasmic | fumarate + H2O ⇌ (S)-malate | cytoplasm | 4.2.1.2 | FUM1 | -
MDH: malate dehydrogenase, cytoplasmic | (S)-malate + NAD → H+ + NADH + oxaloacetate | cytoplasm | 1.1.1.37 | MDH2 | -
PPCK: phosphoenolpyruvate carboxykinase | ATP + oxaloacetate → ADP + carbon dioxide + phosphoenolpyruvate | cytoplasm | 4.1.1.49 | PCK1 | -
GLYCLm: glycine cleavage system | L-glycine + NAD + THF → 5,10-methylenetetrahydrofolate + ammonium + carbon dioxide + NADH | mitochondrion | 1.4.4.2, 1.8.1.4, 2.1.2.10 | GCV3 and GCV1 and LPD1 and GCV2 | -
ICDHyp: isocitrate dehydrogenase (NADP+), peroxisomal | isocitrate + NADP(+) → 2-oxoglutarate + carbon dioxide + NADPH | peroxisome | 1.1.1.42 | IDP3 | -
ITCOALm: itaconate-CoA ligase (ADP-forming) | ATP + coenzyme A + itaconate ⇌ ADP + itaconyl-CoA + phosphate | mitochondrion | 6.2.1.5 | LSC2 and LSC1 | -
MDHp: malate dehydrogenase, peroxisomal | (S)-malate + NAD ⇌ H+ + NADH + oxaloacetate | peroxisome | 1.1.1.37 | MDH3 | -
CSp: citrate synthase, peroxisomal | acetyl-CoA + H2O + oxaloacetate → citrate + coenzyme A + H+ | peroxisome | 2.3.3.16 | CIT2 | -
PC: pyruvate carboxylase | ATP + bicarbonate + pyruvate → ADP + H+ + oxaloacetate + phosphate | cytoplasm | 6.4.1.1 | PYC2 or PYC1 | -
PDHm: pyruvate dehydrogenase | coenzyme A + NAD + pyruvate → acetyl-CoA + carbon dioxide + NADH | mitochondrion | 1.2.4.1, 1.8.1.4, 2.3.1.12 | PDB1 and PDA1 and LPD1 and PDX1 and LAT1 | -
CSm: citrate synthase | acetyl-CoA + H2O + oxaloacetate → citrate + coenzyme A + H+ | mitochondrion | 2.3.3.1 | CIT1 or CIT3 | -
ACN_a_m: citrate to cis-aconitate(3-) | citrate ⇌ cis-aconitate + H2O | mitochondrion | 4.2.1.3 | ACO1 | -
ACN_b_m: cis-aconitate(3-) to isocitrate | cis-aconitate + H2O ⇌ isocitrate | mitochondrion | 4.2.1.3 | ACO1 | -
ICDHxm: isocitrate dehydrogenase (NAD+) | isocitrate + NAD → 2-oxoglutarate + carbon dioxide + NADH | mitochondrion | 1.1.1.41 | IDH1 and IDH2 | -
AKGDam: oxoglutarate dehydrogenase (lipoamide) | 2-oxoglutarate + H+ + lipoamide → carbon dioxide + S(8)-succinyldihydrolipoamide | mitochondrion | 1.2.4.2, 1.8.1.4, 2.3.1.61 | KGD2 and LPD1 and KGD1 | -
AKGDbm: oxoglutarate dehydrogenase (dihydrolipoamide S-succinyltransferase) | coenzyme A + S(8)-succinyldihydrolipoamide → dihydrolipoamide + succinyl-CoA | mitochondrion | 1.2.4.2, 1.8.1.4, 2.3.1.61 | KGD2 and LPD1 and KGD1 | -
GCC2cm: glycine-cleavage complex (lipoamide) | dihydrolipoamide + NAD → H+ + lipoamide + NADH | mitochondrion | 1.2.4.2, 1.4.4.2, 1.8.1.4, 2.1.2.10, 2.3.1.61 | (GCV3 and GCV1 and LPD1 and GCV2) or (KGD2 and LPD1 and KGD1) | -
GCC2am: glycine-cleavage complex (lipoamide) | H+ + L-glycine + lipoamide → carbon dioxide + S(8)-aminomethyldihydrolipoamide | mitochondrion | 1.4.4.2, 1.8.1.4, 2.1.2.10 | GCV3 and GCV1 and LPD1 and GCV2 | -
GCC2bim: glycine-cleavage system (lipoamide) | S(8)-aminomethyldihydrolipoamide + THF → 5,10-methylenetetrahydrofolate + ammonium + dihydrolipoamide | mitochondrion | 1.4.4.2, 1.8.1.4, 2.1.2.10 | GCV3 and GCV1 and LPD1 and GCV2 | -
SUCOASm: succinate-CoA ligase (ADP-forming) | ADP + phosphate + succinyl-CoA → ATP + coenzyme A + succinate | mitochondrion | 6.2.1.5 | LSC2 and LSC1 | -
SUCD2_u6m: succinate dehydrogenase (ubiquinone-6) | succinate + ubiquinone-6 ⇌ fumarate + ubiquinol-6 | mitochondrion | 1.3.5.1 | (SDH4 and SDH9 and SDH3 and SDH2) or (SDH4 and SDH3 and SDH1 and SDH2) or (SHH4 and SDH9 and SDH3 and SDH2) | -
FUMm: fumarase | fumarate + H2O ⇌ (S)-malate | mitochondrion | 4.2.1.2 | FUM1 | -
MDHm: malate dehydrogenase | (S)-malate + NAD → H+ + NADH + oxaloacetate | mitochondrion | 1.1.1.37 | MDH1 | -
MCITSm: 2-methylcitrate synthase | H2O + oxaloacetate + propionyl-CoA → 2-methylcitrate + coenzyme A + H+ | mitochondrion | 2.3.3.1 | CIT3 | -
ICDHym: isocitrate dehydrogenase | isocitrate + NADP(+) → 2-oxoglutarate + carbon dioxide + NADPH | mitochondrion | 1.1.1.42 | IDP1 | -
THFATm: tetrahydrofolate aminomethyltransferase | 5,10-methenyl-THF + H2O → 5-formyltetrahydrofolic acid + H+ | mitochondrion | 1.4.4.2, 1.8.1.4, 2.1.2.10 | GCV3 and GCV1 and LPD1 and GCV2 | -
GCCam: glycine-cleavage complex (lipoylprotein) | L-glycine + lipoylprotein → carbon dioxide + S(8)-aminomethyldihydrolipoylprotein | mitochondrion | 1.4.4.2, 1.8.1.4, 2.1.2.10 | GCV3 and GCV1 and LPD1 and GCV2 | -
GCCbim: glycine-cleavage complex (lipoylprotein) | H+ + S(8)-aminomethyldihydrolipoylprotein + THF → 5,10-methylenetetrahydrofolate + ammonium + dihydrolipoylprotein | mitochondrion | 1.4.4.2, 1.8.1.4, 2.1.2.10 | GCV3 and GCV1 and LPD1 and GCV2 | -
GCCcm: glycine-cleavage complex (lipoylprotein) | dihydrolipoylprotein + NAD → H+ + lipoylprotein + NADH | mitochondrion | 1.4.4.2, 1.8.1.4, 2.1.2.10 | GCV3 and GCV1 and LPD1 and GCV2 | -